One subsystem of Path2Models BMID000000140663, a genome-scale metabolic model of Mycobacterium tuberculosis H37Rv: 22 reactions and 24 genes.
The model assigns no subsystems; reactions are grouped by the KEGG pathway of their KEGG reaction, so a group may be only a fragment of its pathway. Arrows are two-way because the pipeline did not curate directions.

1. 10-Formyltetrahydrofolate:L-methionyl-tRNA N-formyltransferase, EC 2.1.2.9
   (6S)-5,6,7,8-tetrahydrofolate + N-formylmethionyl-tRNA(fMet) ⇌ 10-formyltetrahydrofolate(2-) + Met-tRNA(Met)  (intracellular)
   Genes: fmt

2. L-Methionine:tRNAMet ligase (AMP-forming), EC 6.1.1.10
   H(+) + diphosphate(3-) + AMP + Met-tRNA(Met) ⇌ ATP + L-methionine zwitterion + tRNA(Met)  (intracellular)
   Genes: metS

3. L-Cysteine:tRNA(Cys) ligase (AMP-forming), EC 6.1.1.16
   H(+) + ATP + L-cysteine zwitterion + tRNA(Cys) ⇌ diphosphate(3-) + AMP + L-cysteinyl-tRNA(Cys)  (intracellular)
   Genes: cysS1

4. L-glutamate:tRNA(Glu) ligase (AMP-forming), EC 6.1.1.17, 6.1.1.24
   ATP + L-glutamate + tRNA(Glu) ⇌ diphosphate(3-) + AMP + L-glutamyl-tRNA(Glu)  (intracellular)
   Genes: gltS

5. Glu-tRNA(Gln):L-glutamine amido-ligase(ADP-forming), EC 6.3.5.7
   H2O + ATP + L-glutamine zwitterion + L-glutamyl-tRNA(Glu) ⇌ 2 H(+) + ADP + L-glutamate + Gln-tRNA(Gln) + phosphate  (intracellular)
   Genes: gatB or gatA or gatC

6. Asp-tRNA(Asn):L-glutamine amido-ligase (ADP-forming), EC 6.3.5.6
   H2O + ATP + L-glutamine zwitterion + L-aspartyl-tRNA(Asn) ⇌ 2 H(+) + ADP + L-glutamate + Asn-tRNA(Asn) + phosphate  (intracellular)
   Genes: gatB or gatA or gatC

7. L-Isoleucine:tRNA(Ile) ligase (AMP-forming), EC 6.1.1.5
   H(+) + diphosphate(3-) + AMP + L-isoleucyl-tRNA(Ile) ⇌ L-isoleucine zwitterion + ATP + tRNA(Ile)  (intracellular)
   Genes: ileS

8. L-Histidine:tRNA(His) ligase (AMP-forming), EC 6.1.1.21
   H(+) + diphosphate(3-) + AMP + L-histidyl-tRNA(His) ⇌ L-histidine zwitterion + ATP + tRNA(His)  (intracellular)
   Genes: hisS

9. L-Phenylalanine:tRNA(Ala) ligase (AMP-forming), EC 6.1.1.20
   H(+) + diphosphate(3-) + AMP + L-phenylalanyl-tRNA(Phe) ⇌ ATP + tRNA(Phe) + L-phenylalanine  (intracellular)
   Genes: pheS or pheT

10. L-Arginine:tRNA(Arg) ligase (AMP-forming), EC 6.1.1.19
   2 H(+) + diphosphate(3-) + AMP + Arg-tRNA(Arg) ⇌ ATP + L-argininium(1+) + tRNA(Arg)  (intracellular)
   Genes: argS

11. glycine:tRNA(Gly) ligase (AMP-forming), EC 6.1.1.14
   H(+) + diphosphate(3-) + AMP + glycyl-tRNA(Gly) ⇌ glycine + ATP + tRNA(Gly)  (intracellular)
   Genes: glyS

12. L-Aspartate:tRNA(Asp) ligase (AMP-forming), EC 6.1.1.12, 6.1.1.23
   ATP + L-aspartate(1-) + tRNA(Asp) ⇌ diphosphate(3-) + AMP + L-aspartyl-tRNA(Asn)  (intracellular)
   Genes: aspS

13. L-Serine:tRNA(Ser) ligase (AMP-forming), EC 6.1.1.11
   H(+) + diphosphate(3-) + AMP + L-seryl-tRNA(Ser) ⇌ ATP + L-serine + tRNA(Ser)  (intracellular)
   Genes: serS

14. L-serine:tRNASec ligase (AMP-forming), EC 6.1.1.11
   H(+) + ATP + L-serine + tRNA(Sec) ⇌ diphosphate(3-) + AMP + L-seryl-tRNA(Sec)  (intracellular)
   Genes: serS

15. L-Valine:tRNAVal ligase (AMP-forming), EC 6.1.1.9
   H(+) + diphosphate(3-) + AMP + L-valyl-tRNA(Val) ⇌ L-valine zwitterion + ATP + tRNA(Val)  (intracellular)
   Genes: valS

16. L-Alanine:tRNA(Ala) ligase (AMP-forming), EC 6.1.1.7
   H(+) + diphosphate(3-) + AMP + Ala-tRNA(Ala) ⇌ ATP + L-alanine zwitterion + tRNA(Ala)  (intracellular)
   Genes: alaS

17. L-Lysine:tRNALys ligase (AMP-forming), EC 6.1.1.6
   H(+) + ATP + L-lysinium(1+) + MNXM95609 ⇌ diphosphate(3-) + AMP + L-lysyl-tRNA(Lys)  (intracellular)
   Genes: lysX or lysS

18. L-Leucine:tRNA(Leu) ligase (AMP-forming), EC 6.1.1.4
   H(+) + diphosphate(3-) + AMP + Leu-tRNA(Leu) ⇌ L-leucine zwitterion + ATP + tRNA(Leu)  (intracellular)
   Genes: leuS

19. L-Threonine:tRNA(Thr) ligase (AMP-forming), EC 6.1.1.3
   H(+) + diphosphate(3-) + AMP + L-threonyl-tRNA(Thr) ⇌ L-threonine zwitterion + ATP + tRNA(Thr)  (intracellular)
   Genes: thrS

20. L-Tryptophan -tRNA(Trp) ligase (AMP-forming), EC 6.1.1.2
   H(+) + diphosphate(3-) + AMP + L-tryptophyl-tRNA(Trp) ⇌ ATP + tRNA(Trp) + L-tryptophan zwitterion  (intracellular)
   Genes: trpS

21. L-Tyrosine:tRNA(Tyr) ligase (AMP-forming), EC 6.1.1.1
   H(+) + diphosphate(3-) + AMP + L-tyrosyl-tRNA(Tyr) ⇌ ATP + L-tyrosine zwitterion + tRNA(Tyr)  (intracellular)
   Genes: tyrS

22. L-proline:tRNA(Pro) ligase (AMP-forming), EC 6.1.1.15
   H(+) + diphosphate(3-) + AMP + L-prolyl-tRNA(Pro) ⇌ L-proline + ATP + tRNA(Pro)  (intracellular)
   Genes: proS

Subsystem: Aminoacyl-tRNA biosynthesis